One subsystem of 376_genome (pavan-kumar-s/community_modelling), a genome-scale metabolic model of an organism or community that the file does not name: 4 reactions and 2 genes.

- L-Arabinose <=> L-Ribulose in the cytosol. L-Arabinose aldose-ketose-isomerase (EC 5.3.1.4), encoded by NODE_2_13214_14722.
- beta-L-Arabinose <=> L-Ribulose in the cytosol. L-Arabinose aldose-ketose-isomerase (EC 5.3.1.4), encoded by NODE_2_13214_14722.
- alpha-L-Arabinose <=> L-Ribulose in the cytosol. L-Arabinose aldose-ketose-isomerase (EC 5.3.1.4), encoded by NODE_2_13214_14722.
- L-ribulose-5-phosphate <=> D-Xylulose5-phosphate in the cytosol. L-ribulose-5-phosphate 4-epimerase (EC 5.1.3.4), encoded by NODE_2_12485_13165.

Subsystem: L-arabinose degradation I